A KEGG organism pathway
Organism: Streptomyces anulatus (Prokaryotes > Bacteria > Actinomycetota > Streptomyces)
Derived from the reference map by orthology, which does not show that the pathway is active here.
Only part of this genome's gene assignments is listed here. (part 1 of 2)

[Reaction sequence 1]
(1) L-Glutamate => L-Glutamyl-tRNA(Glu). tRNA(Glu) + L-Glutamate + ATP <=> L-Glutamyl-tRNA(Glu) + Diphosphate + AMP (R05578, EC 6.1.1.17). Catalysed by glutamyl-tRNA synthetase: gltX (KZO11_27370).
(2) L-Glutamyl-tRNA(Glu) => (S)-4-Amino-5-oxopentanoate. L-Glutamyl-tRNA(Glu) + NADPH + H+ <=> (S)-4-Amino-5-oxopentanoate + tRNA(Glu) + NADP+ (R04109, EC 1.2.1.70). Catalysed by glutamyl-tRNA reductase: KZO11_15135.
(3) (S)-4-Amino-5-oxopentanoate => 5-Aminolevulinate. 5-Aminolevulinate <=> (S)-4-Amino-5-oxopentanoate (R02272, EC 5.4.3.8). Catalysed by glutamate-1-semialdehyde 2,1-aminomutase: hemL (KZO11_14975).
(4) 5-Aminolevulinate => Porphobilinogen. 2 5-Aminolevulinate <=> Porphobilinogen + 2 H2O (R00036, EC 4.2.1.24). Catalysed by porphobilinogen synthase: hemB (KZO11_15120).
(5) Porphobilinogen => Hydroxymethylbilane. 4 Porphobilinogen + H2O <=> Hydroxymethylbilane + 4 Ammonia (R00084, EC 2.5.1.61). Catalysed by hydroxymethylbilane synthase: hemC (KZO11_15130).
(6) Hydroxymethylbilane => Uroporphyrinogen III. Hydroxymethylbilane <=> Uroporphyrinogen III + H2O (R03165, EC 4.2.1.75). Catalysed by uroporphyrinogen-III synthase: KZO11_12965; uroporphyrinogen III methyltransferase / synthase: KZO11_15125.
(7) Uroporphyrinogen III => Coproporphyrinogen III. Uroporphyrinogen III <=> Coproporphyrinogen III + 4 CO2 (R03197, EC 4.1.1.37). Catalysed by uroporphyrinogen decarboxylase: hemE (KZO11_29950).
(8) Coproporphyrinogen III => Protoporphyrinogen IX. Coproporphyrinogen III + 2 S-Adenosyl-L-methionine <=> Protoporphyrinogen IX + 2 CO2 + 2 L-Methionine + 2 5'-Deoxyadenosine (R06895, EC 1.3.98.3). Catalysed by oxygen-independent coproporphyrinogen III oxidase: KZO11_32920.
(9) Protoporphyrinogen IX => Protoporphyrin. Protoporphyrinogen IX + 3 Oxygen <=> Protoporphyrin + 3 Hydrogen peroxide (R03222, EC 1.3.3.4). Catalysed by protoporphyrinogen/coproporphyrinogen III oxidase: hemG (KZO11_29965).
(10) Protoporphyrin => Heme. Protoporphyrin + Fe2+ <=> Heme + 2 H+ (R00310, EC 4.98.1.1). Catalysed by protoporphyrin/coproporphyrin ferrochelatase: KZO11_28745.

[Reaction sequence 2]
(1) Cob(II)yrinate a,c diamide => Adenosyl cobyrinate a,c diamide. 2 ATP + 2 Cob(II)yrinate a,c diamide + [Reduced NADPH---hemoprotein reductase] <=> 2 Triphosphate + 2 Adenosyl cobyrinate a,c diamide + [Oxidized NADPH---hemoprotein reductase] (R12184, EC 2.5.1.17). Catalysed by cob(I)alamin adenosyltransferase: KZO11_26245; cob(I)alamin adenosyltransferase: cobO (KZO11_06820).
(2) Adenosyl cobyrinate a,c diamide => Adenosyl cobyrinate hexaamide. Adenosyl cobyrinate a,c diamide + 4 L-Glutamine + 4 ATP + 4 H2O <=> Adenosyl cobyrinate hexaamide + 4 L-Glutamate + 4 Orthophosphate + 4 ADP (R05225, EC 6.3.5.10). Catalysed by adenosylcobyric acid synthase: KZO11_06810.
(3) Adenosyl cobyrinate hexaamide => Adenosyl cobinamide. ATP + Adenosyl cobyrinate hexaamide + (R)-1-Aminopropan-2-ol <=> ADP + Orthophosphate + Adenosyl cobinamide (R07302, EC 6.3.1.10). Catalysed by adenosylcobinamide-phosphate synthase: KZO11_06805.
(4) Adenosyl cobinamide => Adenosyl cobinamide phosphate. Adenosyl cobinamide + ATP <=> Adenosyl cobinamide phosphate + ADP (R05221, EC 2.7.1.156). Catalysed by adenosylcobinamide kinase / adenosylcobinamide-phosphate guanylyltransferase: KZO11_08405. Alternatively: Adenosyl cobinamide + GTP <=> Adenosyl cobinamide phosphate + GDP (R06558, EC 2.7.1.156). Catalysed by adenosylcobinamide kinase / adenosylcobinamide-phosphate guanylyltransferase: KZO11_08405.
- Alternative to steps 3-4: Adenosyl cobyrinate hexaamide => Adenosyl cobinamide phosphate. Adenosyl cobyrinate hexaamide + D-1-Aminopropan-2-ol O-phosphate + ATP <=> Adenosyl cobinamide phosphate + ADP + Orthophosphate (R06529, EC 6.3.1.10). Catalysed by adenosylcobinamide-phosphate synthase: KZO11_06805.
(5) Adenosyl cobinamide phosphate => Adenosine-GDP-cobinamide. Adenosyl cobinamide phosphate + GTP <=> Adenosine-GDP-cobinamide + Diphosphate (R05222, EC 2.7.7.62). Catalysed by adenosylcobinamide kinase / adenosylcobinamide-phosphate guanylyltransferase: KZO11_08405.
(6) New starting compound: Dimethylbenzimidazole => N1-(5-Phospho-alpha-D-ribosyl)-5,6-dimethylbenzimidazole. Nicotinate D-ribonucleotide + Dimethylbenzimidazole <=> Nicotinate + N1-(5-Phospho-alpha-D-ribosyl)-5,6-dimethylbenzimidazole + H+ (R04148, EC 2.4.2.21). Catalysed by nicotinate-nucleotide--dimethylbenzimidazole phosphoribosyltransferase: cobT (KZO11_05135), cobT (KZO11_08410).
(7) N1-(5-Phospho-alpha-D-ribosyl)-5,6-dimethylbenzimidazole => alpha-Ribazole. N1-(5-Phospho-alpha-D-ribosyl)-5,6-dimethylbenzimidazole + H2O <=> alpha-Ribazole + Orthophosphate (R04594, EC 3.1.3.73). Catalysed by ribonuclease H / adenosylcobalamin/alpha-ribazole phosphatase: KZO11_09055.
(8) Adenosine-GDP-cobinamide + alpha-Ribazole => Cobamide coenzyme. Cobamide coenzyme + GMP <=> Adenosine-GDP-cobinamide + alpha-Ribazole (R05223, EC 2.7.8.26). Catalysed by adenosylcobinamide-GDP ribazoletransferase: KZO11_08425.

[Reaction sequence 3]
(1) GTP => 2,5-Diamino-6-(5-phospho-D-ribosylamino)pyrimidin-4(3H)-one. GTP + 4 H2O <=> Formate + 2,5-Diamino-6-(5-phospho-D-ribosylamino)pyrimidin-4(3H)-one + 2 Orthophosphate (R00425, EC 3.5.4.25). Catalysed by 3,4-dihydroxy 2-butanone 4-phosphate synthase / GTP cyclohydrolase II: KZO11_04615.
(2) 2,5-Diamino-6-(5-phospho-D-ribosylamino)pyrimidin-4(3H)-one => 5-Amino-6-(5'-phosphoribosylamino)uracil. 2,5-Diamino-6-(5-phospho-D-ribosylamino)pyrimidin-4(3H)-one + H2O <=> 5-Amino-6-(5'-phosphoribosylamino)uracil + Ammonia (R03459, EC 3.5.4.26). Catalysed by diaminohydroxyphosphoribosylaminopyrimidine deaminase / 5-amino-6-(5-phosphoribosylamino)uracil reductase: ribD (KZO11_04630).
(3) 5-Amino-6-(5'-phosphoribosylamino)uracil => 5-Amino-6-(5'-phospho-D-ribitylamino)uracil. 5-Amino-6-(5'-phospho-D-ribitylamino)uracil + NADP+ <=> 5-Amino-6-(5'-phosphoribosylamino)uracil + NADPH + H+ (R03458, EC 1.1.1.193). Catalysed by diaminohydroxyphosphoribosylaminopyrimidine deaminase / 5-amino-6-(5-phosphoribosylamino)uracil reductase: ribD.
(4) 5-Amino-6-(5'-phospho-D-ribitylamino)uracil => 5-Amino-6-(1-D-ribitylamino)uracil. 5-Amino-6-(5'-phospho-D-ribitylamino)uracil + H2O <=> 5-Amino-6-(1-D-ribitylamino)uracil + Orthophosphate (R07280, EC 3.1.3.104). Catalysed by FMN hydrolase / 5-amino-6-(5-phospho-D-ribitylamino)uracil phosphatase: KZO11_14745, KZO11_17140.
(5) New starting compound: D-Ribulose 5-phosphate => L-3,4-Dihydroxybutan-2-one 4-phosphate. D-Ribulose 5-phosphate <=> L-3,4-Dihydroxybutan-2-one 4-phosphate + Formate (R07281, EC 4.1.99.12). Catalysed by 3,4-dihydroxy 2-butanone 4-phosphate synthase / GTP cyclohydrolase II: KZO11_04615.
(6) 5-Amino-6-(1-D-ribitylamino)uracil + L-3,4-Dihydroxybutan-2-one 4-phosphate => 6,7-Dimethyl-8-(D-ribityl)lumazine. 5-Amino-6-(1-D-ribitylamino)uracil + L-3,4-Dihydroxybutan-2-one 4-phosphate <=> 6,7-Dimethyl-8-(D-ribityl)lumazine + 2 H2O + Orthophosphate (R04457, EC 2.5.1.78). Catalysed by 6,7-dimethyl-8-ribityllumazine synthase: ribH (KZO11_04610).
(7) 6,7-Dimethyl-8-(D-ribityl)lumazine => Riboflavin. 2 6,7-Dimethyl-8-(D-ribityl)lumazine <=> Riboflavin + 5-Amino-6-(1-D-ribitylamino)uracil (R00066, EC 2.5.1.9). Catalysed by riboflavin synthase: KZO11_04625.
(8) Riboflavin => FMN. ATP + Riboflavin <=> ADP + FMN (R00549, EC 2.7.1.26). Catalysed by riboflavin kinase / FMN adenylyltransferase: KZO11_28055.
(9) FMN => FAD. ATP + FMN <=> Diphosphate + FAD (R00161, EC 2.7.7.2). Catalysed by riboflavin kinase / FMN adenylyltransferase: KZO11_28055.

[Reaction sequence 4]
(1) L-Glutamyl-tRNA(Glu) => (S)-4-Amino-5-oxopentanoate. Reaction R04109 (KZO11_15135), as in step 2 of reaction sequence 1.
(2) (S)-4-Amino-5-oxopentanoate => 5-Aminolevulinate. Reaction R02272 (hemL), as in step 3 of reaction sequence 1.
(3) 5-Aminolevulinate => Porphobilinogen. Reaction R00036 (hemB), as in step 4 of reaction sequence 1.
(4) Porphobilinogen => Hydroxymethylbilane. Reaction R00084 (hemC), as in step 5 of reaction sequence 1.
(5) Hydroxymethylbilane => Uroporphyrinogen III. Reaction R03165 (KZO11_12965, KZO11_15125), as in step 6 of reaction sequence 1.
(6) Uroporphyrinogen III => Coproporphyrinogen III. Reaction R03197 (hemE), as in step 7 of reaction sequence 1.
(7) Coproporphyrinogen III => Coproporphyrin III. Coproporphyrinogen III + 3 Oxygen <=> Coproporphyrin III + 3 Hydrogen peroxide (R04178, EC 1.3.3.15). Catalysed by protoporphyrinogen/coproporphyrinogen III oxidase: hemG.
(8) Coproporphyrin III => Fe-coproporphyrin III. Fe-coproporphyrin III + 2 H+ <=> Coproporphyrin III + Fe2+ (R11329, EC 4.99.1.9). Catalysed by protoporphyrin/coproporphyrin ferrochelatase: KZO11_28745.
(9) Fe-coproporphyrin III => Heme. Fe-coproporphyrin III + 2 Hydrogen peroxide <=> Heme + 2 CO2 + 4 H2O (R11522, EC 1.3.98.5). Catalysed by hydrogen peroxide-dependent heme synthase: KZO11_29970.

[Reaction sequence 5]
(1) L-Glutamyl-tRNA(Glu) => (S)-4-Amino-5-oxopentanoate. Reaction R04109 (KZO11_15135), as in step 2 of reaction sequence 1.
(2) (S)-4-Amino-5-oxopentanoate => 5-Aminolevulinate. Reaction R02272 (hemL), as in step 3 of reaction sequence 1.
(3) 5-Aminolevulinate => Porphobilinogen. Reaction R00036 (hemB), as in step 4 of reaction sequence 1.
(4) Porphobilinogen => Hydroxymethylbilane. Reaction R00084 (hemC), as in step 5 of reaction sequence 1.
(5) Hydroxymethylbilane => Uroporphyrinogen III. Reaction R03165 (KZO11_12965, KZO11_15125), as in step 6 of reaction sequence 1.
(6) Uroporphyrinogen III => Precorrin 2. 2 S-Adenosyl-L-methionine + Uroporphyrinogen III <=> 2 S-Adenosyl-L-homocysteine + Precorrin 2 (R03194, EC 2.1.1.107). Catalysed by uroporphyrin-III C-methyltransferase / precorrin-2 dehydrogenase / sirohydrochlorin ferrochelatase: cobA (KZO11_05130); uroporphyrinogen III methyltransferase / synthase: KZO11_15125.
(7) Precorrin 2 => Sirohydrochlorin. Precorrin 2 + NAD+ <=> Sirohydrochlorin + NADH + H+ (R03947, EC 1.3.1.76). Catalysed by uroporphyrin-III C-methyltransferase / precorrin-2 dehydrogenase / sirohydrochlorin ferrochelatase: cobA.
(8) Sirohydrochlorin => Siroheme. Siroheme + 2 H+ <=> Fe2+ + Sirohydrochlorin (R02864, EC 4.99.1.4). Catalysed by uroporphyrin-III C-methyltransferase / precorrin-2 dehydrogenase / sirohydrochlorin ferrochelatase: cobA.

[Reaction sequence 6]
(1) Chorismate => 3-[(1-Carboxyvinyl)oxy]benzoate. Chorismate <=> 3-[(1-Carboxyvinyl)oxy]benzoate + H2O (R10666, EC 4.2.1.151). Catalysed by chorismate dehydratase: KZO11_21895.
(2) 3-[(1-Carboxyvinyl)oxy]benzoate => 6-Amino-6-deoxyfutalosine. S-Adenosyl-L-methionine + 3-[(1-Carboxyvinyl)oxy]benzoate + H2O <=> 6-Amino-6-deoxyfutalosine + L-Methionine + HCO3- (R10667, EC 2.5.1.120). Catalysed by aminodeoxyfutalosine synthase: mqnE (KZO11_14900).
(3) 6-Amino-6-deoxyfutalosine => Futalosine. 6-Amino-6-deoxyfutalosine + H2O <=> Futalosine + Ammonia (R10695, EC 3.5.4.40). Catalysed by aminodeoxyfutalosine deaminase: KZO11_27875.
(4) Futalosine => Dehypoxanthine futalosine. Futalosine + H2O <=> Dehypoxanthine futalosine + Hypoxanthine (R08587, EC 3.2.2.26). Catalysed by futalosine hydrolase: KZO11_20845.
(5) Dehypoxanthine futalosine => Cyclic dehypoxanthine futalosine. Dehypoxanthine futalosine + S-Adenosyl-L-methionine <=> Cyclic dehypoxanthine futalosine + 5'-Deoxyadenosine + L-Methionine (R08588, EC 1.21.98.1). Catalysed by cyclic dehypoxanthinyl futalosine synthase: mqnC (KZO11_21905).
(6) Cyclic dehypoxanthine futalosine => 1,4-Dihydroxy-6-naphthoate. Cyclic dehypoxanthine futalosine <=> 1,4-Dihydroxy-6-naphthoate + Glycerone (R08589, EC 4.1.99.29). Catalysed by 5,8-dihydroxy-2-naphthoate synthase: KZO11_20840.

[Reaction sequence 7]
(1) UMP <=> UDP. ATP + UMP <=> ADP + UDP (R00158, EC 2.7.4.22). Catalysed by uridylate kinase: pyrH (KZO11_27700).
(2) UDP <=> UTP. ATP + UDP <=> ADP + UTP (R00156, EC 2.7.4.6). Catalysed by nucleoside-diphosphate kinase: ndk (KZO11_10935).
(3) UTP => CTP. ATP + UTP + Ammonia <=> ADP + Orthophosphate + CTP (R00571, EC 6.3.4.2). Catalysed by CTP synthase: KZO11_06390. Alternatively: ATP + UTP + L-Glutamine + H2O <=> ADP + Orthophosphate + CTP + L-Glutamate (R00573, EC 6.3.4.2). Catalysed by CTP synthase: KZO11_06390.
(4) CTP <=> CDP. ATP + CDP <=> ADP + CTP (R00570, EC 2.7.4.6). Catalysed by nucleoside-diphosphate kinase: ndk.

[Reaction sequence 8]
(1) L-Aspartate => Iminoaspartate. L-Aspartate + Oxygen <=> Iminoaspartate + Hydrogen peroxide (R00481, EC 1.4.3.16). Catalysed by L-aspartate oxidase: KZO11_15380.
(2) Iminoaspartate => Quinolinate. Quinolinate + 2 H2O + Orthophosphate <=> Iminoaspartate + Glycerone phosphate (R04292, EC 2.5.1.72). Catalysed by quinolinate synthase: nadA (KZO11_08350).
(3) Quinolinate => Nicotinate D-ribonucleotide. Nicotinate D-ribonucleotide + Diphosphate + CO2 <=> Quinolinate + 5-Phospho-alpha-D-ribose 1-diphosphate (R03348, EC 2.4.2.19). Catalysed by nicotinate-nucleotide pyrophosphorylase (carboxylating): nadC (KZO11_15375).
(4) Nicotinate D-ribonucleotide => Deamino-NAD+. ATP + Nicotinate D-ribonucleotide <=> Diphosphate + Deamino-NAD+ (R03005, EC 2.7.7.18). Catalysed by nicotinate-nucleotide adenylyltransferase: nadD (KZO11_10740).
(5) Deamino-NAD+ => NAD+. ATP + Deamino-NAD+ + L-Glutamine + H2O <=> AMP + Diphosphate + NAD+ + L-Glutamate (R00257, EC 6.3.5.1). Catalysed by NAD+ synthase (glutamine-hydrolysing): KZO11_08805.

[Reaction sequence 9]
(1) Pantothenate => D-4'-Phosphopantothenate. ATP + Pantothenate <=> ADP + D-4'-Phosphopantothenate (R03018, EC 2.7.1.33). Catalysed by type I pantothenate kinase: coaA (KZO11_22775); type III pantothenate kinase: KZO11_15370.
(2) D-4'-Phosphopantothenate => (R)-4'-Phosphopantothenoyl-L-cysteine. CTP + D-4'-Phosphopantothenate + L-Cysteine <=> CMP + Diphosphate + (R)-4'-Phosphopantothenoyl-L-cysteine (R04231, EC 6.3.2.5). Catalysed by phosphopantothenoylcysteine decarboxylase / phosphopantothenate---cysteine ligase: coaBC (KZO11_04730).
(3) (R)-4'-Phosphopantothenoyl-L-cysteine => Pantetheine 4'-phosphate. (R)-4'-Phosphopantothenoyl-L-cysteine <=> Pantetheine 4'-phosphate + CO2 (R03269, EC 4.1.1.36). Catalysed by phosphopantothenoylcysteine decarboxylase / phosphopantothenate---cysteine ligase: coaBC.
(4) Pantetheine 4'-phosphate => Dephospho-CoA. ATP + Pantetheine 4'-phosphate <=> Diphosphate + Dephospho-CoA (R03035, EC 2.7.7.3). Catalysed by pantetheine-phosphate adenylyltransferase: coaD (KZO11_27495).
(5) Dephospho-CoA => CoA. ATP + Dephospho-CoA <=> ADP + CoA (R00130, EC 2.7.1.24). Catalysed by dephospho-CoA kinase: coaE (KZO11_07370).

[Reaction sequence 10]
(1) Pimeloyl-[acyl-carrier protein] => 8-Amino-7-oxononanoate. Pimeloyl-[acyl-carrier protein] + L-Alanine <=> 8-Amino-7-oxononanoate + Acyl-carrier protein + CO2 (R10124, EC 2.3.1.47). Catalysed by 8-amino-7-oxononanoate synthase: KZO11_03670.
(2) New starting compound: Pimeloyl-CoA => 8-Amino-7-oxononanoate. Pimeloyl-CoA + L-Alanine <=> 8-Amino-7-oxononanoate + CoA + CO2 (R03210, EC 2.3.1.47). Catalysed by 8-amino-7-oxononanoate synthase: KZO11_03670.
(3) 8-Amino-7-oxononanoate => 7,8-Diaminononanoate. S-Adenosyl-L-methionine + 8-Amino-7-oxononanoate <=> S-Adenosyl-4-methylthio-2-oxobutanoate + 7,8-Diaminononanoate (R03231, EC 2.6.1.62). Catalysed by adenosylmethionine---8-amino-7-oxononanoate aminotransferase: KZO11_03680.
(4) 7,8-Diaminononanoate => Dethiobiotin. ATP + 7,8-Diaminononanoate + CO2 <=> ADP + Orthophosphate + Dethiobiotin (R03182, EC 6.3.3.3). Catalysed by dethiobiotin synthetase: bioD (KZO11_03685).
(5) Dethiobiotin => Biotin. Dethiobiotin + Sulfur donor + 2 S-Adenosyl-L-methionine + 2 e- + 2 H+ <=> Biotin + 2 L-Methionine + 2 5'-Deoxyadenosine (R01078, EC 2.8.1.6). Catalysed by biotin synthase: bioB (KZO11_03675).

[Reaction sequence 11]
(1) IMP => N6-(1,2-Dicarboxyethyl)-AMP. GTP + IMP + L-Aspartate <=> GDP + Orthophosphate + N6-(1,2-Dicarboxyethyl)-AMP (R01135, EC 6.3.4.4). Catalysed by adenylosuccinate synthase: KZO11_19305.
(2) N6-(1,2-Dicarboxyethyl)-AMP => AMP. N6-(1,2-Dicarboxyethyl)-AMP <=> Fumarate + AMP (R01083, EC 4.3.2.2). Catalysed by adenylosuccinate lyase: purB (KZO11_03725).
(3) AMP => ADP. ATP + AMP <=> 2 ADP (R00127, EC 2.7.4.3). Catalysed by adenylate kinase: KZO11_22695, KZO11_37630.
(4) ADP => ATP. ATP + NDP <=> ADP + Nucleoside triphosphate (R00331, EC 2.7.4.6). Catalysed by nucleoside-diphosphate kinase: ndk.

[Reaction sequence 12]
(1) Octanoyl-[acp] => [Lipoyl-carrier protein E2]-N6-octanoyl-L-lysine. Octanoyl-[acp] + Lipoyl-carrier protein E2 <=> [Lipoyl-carrier protein E2]-N6-octanoyl-L-lysine + Acyl-carrier protein (R12427, EC 2.3.1.181). Catalysed by lipoyl(octanoyl) transferase: lipB (KZO11_08485).
(2) [Lipoyl-carrier protein E2]-N6-octanoyl-L-lysine => Enzyme N6-(dihydrolipoyl)lysine. [Lipoyl-carrier protein E2]-N6-octanoyl-L-lysine + [Fe-S] cluster scaffold protein carrying a [4Fe-4S]2+ cluster + 2 S-Adenosyl-L-methionine + 2 Reduced [2Fe-2S] ferredoxin + 8 H+ <=> Enzyme N6-(dihydrolipoyl)lysine + [Fe-S] cluster scaffold protein + 2 Hydrogen sulfide + 4 Fe2+ + 2 L-Methionine + 2 5'-Deoxyadenosine + 2 Oxidized [2Fe-2S] ferredoxin (R12423, EC 2.8.1.8). Catalysed by lipoyl synthase: lipA (KZO11_08490).
(3) From the substrate of step 1: Octanoyl-[acp] => [Glycine cleavage system H]-N6-octanoyl-L-lysine. Octanoyl-[acp] + Glycine cleavage system H <=> [Glycine cleavage system H]-N6-octanoyl-L-lysine + Acyl-carrier protein (R12428, EC 2.3.1.181). Catalysed by lipoyl(octanoyl) transferase: lipB.
(4) [Glycine cleavage system H]-N6-octanoyl-L-lysine => Dihydrolipoylprotein. [Glycine cleavage system H]-N6-octanoyl-L-lysine + [Fe-S] cluster scaffold protein carrying a [4Fe-4S]2+ cluster + 2 S-Adenosyl-L-methionine + 2 Reduced [2Fe-2S] ferredoxin + 8 H+ <=> Dihydrolipoylprotein + [Fe-S] cluster scaffold protein + 2 Hydrogen sulfide + 4 Fe2+ + 2 L-Methionine + 2 5'-Deoxyadenosine + 2 Oxidized [2Fe-2S] ferredoxin (R12424, EC 2.8.1.8). Catalysed by lipoyl synthase: lipA.

[Reaction sequence 13]
(1) Uroporphyrinogen III => Precorrin 2. Reaction R03194 (cobA, KZO11_15125), as in step 6 of reaction sequence 5.
(2) Precorrin 2 => Precorrin 3A. S-Adenosyl-L-methionine + Precorrin 2 <=> S-Adenosyl-L-homocysteine + Precorrin 3A + H+ (R03948, EC 2.1.1.130). Catalysed by precorrin-2 C20-methyltransferase / precorrin-3B C17-methyltransferase: KZO11_16915.
(3) Precorrin 3A => Precorrin 3B. Precorrin 3A + Oxygen + NADH + H+ <=> Precorrin 3B + NAD+ + H2O (R05217, EC 1.14.13.83). Catalysed by precorrin-3B synthase: KZO11_16905.
(4) Precorrin 3B => Precorrin 4. S-Adenosyl-L-methionine + Precorrin 3B <=> S-Adenosyl-L-homocysteine + Precorrin 4 (R05180, EC 2.1.1.131). Catalysed by precorrin-2 C20-methyltransferase / precorrin-3B C17-methyltransferase: KZO11_16915.
(5) Precorrin 4 => Precorrin 5. S-Adenosyl-L-methionine + Precorrin 4 <=> S-Adenosyl-L-homocysteine + Precorrin 5 (R05181, EC 2.1.1.133). Catalysed by precorrin-4/cobalt-precorrin-4 C11-methyltransferase: cobM (KZO11_16950).
(6) Precorrin 5 => Precorrin 6X. Precorrin 6X + Acetate + S-Adenosyl-L-homocysteine <=> Precorrin 5 + S-Adenosyl-L-methionine + H2O (R05219, EC 2.1.1.152). Catalysed by precorrin-6A synthase: cobF (KZO11_31320).
(7) Precorrin 6X => Precorrin 6Y. Precorrin 6Y + NADP+ <=> Precorrin 6X + NADPH + H+ (R05150, EC 1.3.1.54). Catalysed by precorrin-6A/cobalt-precorrin-6A reductase: KZO11_16920.
(8) Precorrin 6Y => Precorrin 8X. 2 S-Adenosyl-L-methionine + Precorrin 6Y <=> 2 S-Adenosyl-L-homocysteine + Precorrin 8X + CO2 (R05149, EC 2.1.1.132). Catalysed by precorrin-6B C5,15-methyltransferase / cobalt-precorrin-6B C5,C15-methyltransferase: cbiE (KZO11_05140), cbiE (KZO11_16955).
(9) Precorrin 8X <=> Hydrogenobyrinate (R05177, EC 5.4.99.61). Catalysed by precorrin-8X/cobalt-precorrin-8 methylmutase: KZO11_16910.
(10) Hydrogenobyrinate => Hydrogenobyrinate a,c diamide. Hydrogenobyrinate + 2 L-Glutamine + 2 ATP + 2 H2O <=> Hydrogenobyrinate a,c diamide + 2 Orthophosphate + 2 L-Glutamate + 2 ADP (R05224, EC 6.3.5.9). Catalysed by cobyrinic acid a,c-diamide synthase: KZO11_06825.
(11) Hydrogenobyrinate a,c diamide => Cob(II)yrinate a,c diamide. Hydrogenobyrinate a,c diamide + Cobalt ion + ATP + H2O <=> Cob(II)yrinate a,c diamide + Orthophosphate + ADP + H+ (R05227, EC 6.6.1.2). Catalysed by cobaltochelatase CobN: cobN (KZO11_16900).

[Reaction sequence 14 (genes listed for only part of it)]
(1) L-Tryptophan => L-Formylkynurenine. L-Tryptophan + Oxygen <=> L-Formylkynurenine (R00678, EC 1.13.11.11). Catalysed by tryptophan 2,3-dioxygenase: KZO11_19255, KZO11_29640.
(2) L-Formylkynurenine => L-Kynurenine. Reaction R01959.
(3) L-Kynurenine => 3-Hydroxy-L-kynurenine. L-Kynurenine + Oxygen + NADPH + H+ <=> 3-Hydroxy-L-kynurenine + NADP+ + H2O (R01960, EC 1.14.13.9). Catalysed by kynurenine 3-monooxygenase: KZO11_02420.
(4) 3-Hydroxy-L-kynurenine => 3-Hydroxyanthranilate. 3-Hydroxy-L-kynurenine + H2O <=> 3-Hydroxyanthranilate + L-Alanine (R02668, EC 3.7.1.3). Catalysed by kynureninase: kynU (KZO11_19260), KZO11_29735, kynU (KZO11_33870).
(5) 3-Hydroxyanthranilate => 2-Amino-3-carboxymuconate semialdehyde. 3-Hydroxyanthranilate + Oxygen <=> 2-Amino-3-carboxymuconate semialdehyde (R02665, EC 1.13.11.6). Catalysed by 3-hydroxyanthranilate 3,4-dioxygenase: KZO11_33890.
(6) 2-Amino-3-carboxymuconate semialdehyde => Quinolinate. Quinolinate + H2O <=> 2-Amino-3-carboxymuconate semialdehyde (R04293). Non-enzymatic.
(7) Quinolinate => Nicotinate D-ribonucleotide. Reaction R03348 (nadC), as in step 3 of reaction sequence 8.
(8) Nicotinate D-ribonucleotide => Deamino-NAD+. Reaction R03005 (nadD), as in step 4 of reaction sequence 8.
(9) Deamino-NAD+ => NAD+. Reaction R00257 (KZO11_08805), as in step 5 of reaction sequence 8.

Name of this pathway: Biosynthesis of cofactors - Streptomyces anulatus
KEGG pathway sanl01240
Class: Pathway map
